AGORA2 Providencia stuartii ATCC 25827: Pentose phosphate pathway
Organism: Providencia stuartii ATCC 25827
22 reactions and 26 genes.
Reactions are grouped by the subsystem they have in other AGORA2 strains.

1. Deoxyribokinase, EC 2.7.1.15
   ATP + 2-deoxy-D-ribose -> 2-deoxy-D-ribose 5-phosphate(2-) + ADP + proton  (cytoplasm)
   Genes: 471874.6.peg.3100 or 471874.6.peg.3182 or 471874.6.peg.3823

2. 2-Deoxy-D-ribose-5-phosphate acetaldehyde-lyase, EC 4.1.2.4
   2-deoxy-D-ribose 5-phosphate(2-) <-> Acetaldehyde + Glyceraldehyde 3-phosphate  (cytoplasm)
   Genes: 471874.6.peg.3822 or 471874.6.peg.4033

3. 2-dehydro-3-deoxy-D-gluconate-6-phosphate, EC 4.1.2.14
   2-Dehydro-3-deoxy-D-gluconate 6-phosphate <-> Glyceraldehyde 3-phosphate + Pyruvate  (cytoplasm)
   Genes: 471874.6.1279_1.peg or 471874.6.3733_1.peg

4. Transaldolase, EC 2.2.1.2
   Glyceraldehyde 3-phosphate + Sedoheptulose 7-phosphate <-> D-Erythrose 4-phosphate + D-Fructose 6-phosphate  (cytoplasm)
   Genes: 471874.6.4067_41.peg

5. Sedoheptulose 1,7-bisphosphate D-glyceraldehyde-3-phosphate-lyase, EC 4.1.2.13
   Sedoheptulose 1,7-bisphosphate <-> Dihydroxyacetone phosphate + D-Erythrose 4-phosphate  (cytoplasm)
   Genes: 471874.6.peg.2043 or 471874.6.peg.4248

6. Transketolase, EC 2.2.1.1
   D-Erythrose 4-phosphate + D-xylulose 5-phosphate(2-) <-> D-Fructose 6-phosphate + Glyceraldehyde 3-phosphate  (cytoplasm)
   Genes: 471874.6.4245_42.peg

7. Transketolase, EC 2.2.1.1
   alpha-D-Ribose 5-phosphate + D-xylulose 5-phosphate(2-) <-> Glyceraldehyde 3-phosphate + Sedoheptulose 7-phosphate  (cytoplasm)
   Genes: 471874.6.4245_42.peg

8. ATPSedoheptulose 7-phosphate 1-phosphotransferase, EC 2.7.1.11
   ATP + Sedoheptulose 7-phosphate -> ADP + proton + Sedoheptulose 1,7-bisphosphate  (cytoplasm)
   Genes: 471874.6.peg.3253

9. 2-Deoxy-D-Ribose 1-Phosphate 1, 5-Phosphomutase Ec:5.4.2.7
   2-Deoxy-D-ribose 1-phosphate <-> 2-deoxy-D-ribose 5-phosphate(2-)  (cytoplasm)
   Genes: 471874.6.peg.4035

10. glucose 6-phosphate dehydrogenase
   D-Glucose 6-phosphate + Nicotinamide adenine dinucleotide phosphate -> 6-phospho-D-glucono-1,5-lactone + proton + Nicotinamide adenine dinucleotide phosphate - reduced  (cytoplasm)
   Genes: 471874.6.peg.1634 or 471874.6.peg.3905

11. 6-Phosphogluconolactonase, EC 3.1.1.31
   6-phospho-D-glucono-1,5-lactone + Water -> 6-Phospho-D-gluconate + proton  (cytoplasm)
   Genes: 471874.6.823_32.peg

12. 6-phosphogluconate dehydratase, EC 4.2.1.12
   6-Phospho-D-gluconate -> 2-Dehydro-3-deoxy-D-gluconate 6-phosphate + Water  (cytoplasm)
   Genes: 471874.6.3734_2.peg

13. Phosphogluconate Dehydrogenase, EC 1.1.1.351, 1.1.1.44
   6-Phospho-D-gluconate + Nicotinamide adenine dinucleotide phosphate -> Carbon dioxide + Nicotinamide adenine dinucleotide phosphate - reduced + D-ribulose 5-phosphate(2-)  (cytoplasm)
   Genes: 471874.6.3904_18.peg or 471874.6.899_18.peg

14. Ribulose 5-Phosphate 3-Epimerase, EC 5.1.3.1
   D-ribulose 5-phosphate(2-) <-> D-xylulose 5-phosphate(2-)  (cytoplasm)
   Genes: 471874.6.peg.244

15. Gluconate dehydratase, EC 4.2.1.39
   D-gluconate -> 2-Dehydro-3-deoxy-D-gluconate + Water  (cytoplasm)
   Genes: 471874.6.peg.3713

16. D-gluconate:NAPD oxidoreductase, EC 1.1.1.215
   D-gluconate + Nicotinamide adenine dinucleotide phosphate <-> 2-Dehydro-D-gluconate + proton + Nicotinamide adenine dinucleotide phosphate - reduced  (cytoplasm)
   Genes: 471874.6.peg.1598

17. gluconokinase, EC 2.7.1.12
   ATP + D-gluconate -> 6-Phospho-D-gluconate + ADP + proton  (cytoplasm)
   Genes: 471874.6.peg.3769

18. Phosphopentomutase, EC 5.4.2.-, 5.4.2.2, 5.4.2.7
   alpha-D-Ribose 1-phosphate <-> alpha-D-Ribose 5-phosphate  (cytoplasm)
   Genes: 471874.6.peg.4035

19. Phosphoribosylpyrophosphate Synthetase, EC 2.7.6.1
   ATP + alpha-D-Ribose 5-phosphate <-> AMP + proton + 5-Phospho-alpha-D-ribose 1-diphosphate  (cytoplasm)
   Genes: 471874.6.peg.1578

20. Ribokinase, EC 2.7.1.15
   ATP + D-ribose -> ADP + proton + alpha-D-Ribose 5-phosphate  (cytoplasm)
   Genes: 471874.6.peg.3100 or 471874.6.peg.3182 or 471874.6.peg.3823

21. Xylitol Dehydrogenase (D-Xyulose-Forming), EC 1.1.1.9
   Nicotinamide adenine dinucleotide + xylitol <-> proton + Nicotinamide adenine dinucleotide - reduced + D-xylulose  (cytoplasm)
   Genes: 471874.6.peg.1057

22. Xylulokinase, EC 2.7.1.17
   ATP + D-xylulose -> ADP + proton + D-xylulose 5-phosphate(2-)  (cytoplasm)
   Genes: 471874.6.peg.1056